One subsystem of Andres (Talon-Jost/SynCom), a genome-scale metabolic model of an organism or community that the file does not name: 8 reactions and 26 genes.

reaction | equation | compartment | EC | gene rule | PMID
4-hydroxybenzaldehyde:NAD+ oxidoreductase | H2O + NAD + p-Hydroxybenzaldehyde ⇌ 2 H+ + NADH + 4-Hydroxybenzoate | cytosol | 1.2.1.28 | gnl_DSMZ_unitig_0_quiver_consensus_1266793_1265372 or gnl_DSMZ_unitig_0_quiver_consensus_1271596_1270181 or gnl_DSMZ_unitig_0_quiver_consensus_2336076_2337554 or gnl_DSMZ_unitig_0_quiver_consensus_240730_242166 or gnl_DSMZ_unitig_0_quiver_consensus_2675802_2677316 or gnl_DSMZ_unitig_0_quiver_consensus_3129301_3130752 or gnl_DSMZ_unitig_0_quiver_consensus_3474543_3475964 or gnl_DSMZ_unitig_0_quiver_consensus_3929091_3930542 or gnl_DSMZ_unitig_0_quiver_consensus_398718_397255 or gnl_DSMZ_unitig_0_quiver_consensus_4062040_4060589 or gnl_DSMZ_unitig_0_quiver_consensus_4098368_4096917 or gnl_DSMZ_unitig_0_quiver_consensus_4192422_4190947 or gnl_DSMZ_unitig_0_quiver_consensus_5575875_5574460 or gnl_DSMZ_unitig_0_quiver_consensus_5932829_5931387 or gnl_DSMZ_unitig_0_quiver_consensus_6231957_6233459 or gnl_DSMZ_unitig_0_quiver_consensus_6529508_6530965 or gnl_DSMZ_unitig_0_quiver_consensus_6859512_6858040 | -
Benzaldehyde:NAD+ oxidoreductase | H2O + NAD + Benzaldehyde ⇌ 2 H+ + NADH + Benzoate | cytosol | 1.2.1.28 | gnl_DSMZ_unitig_0_quiver_consensus_1266850_1265372 or gnl_DSMZ_unitig_0_quiver_consensus_1271596_1270181 or gnl_DSMZ_unitig_0_quiver_consensus_2336076_2337554 or gnl_DSMZ_unitig_0_quiver_consensus_240730_242166 or gnl_DSMZ_unitig_0_quiver_consensus_2675802_2677316 or gnl_DSMZ_unitig_0_quiver_consensus_3129301_3130752 or gnl_DSMZ_unitig_0_quiver_consensus_3474537_3475964 or gnl_DSMZ_unitig_0_quiver_consensus_3929091_3930542 or gnl_DSMZ_unitig_0_quiver_consensus_398703_397282 or gnl_DSMZ_unitig_0_quiver_consensus_4062040_4060589 or gnl_DSMZ_unitig_0_quiver_consensus_4098368_4096917 or gnl_DSMZ_unitig_0_quiver_consensus_4192410_4190962 or gnl_DSMZ_unitig_0_quiver_consensus_4339104_4340543 or gnl_DSMZ_unitig_0_quiver_consensus_5575893_5574448 or gnl_DSMZ_unitig_0_quiver_consensus_5932829_5931387 or gnl_DSMZ_unitig_0_quiver_consensus_6231957_6233459 or gnl_DSMZ_unitig_0_quiver_consensus_6529499_6530944 or gnl_DSMZ_unitig_0_quiver_consensus_6859512_6858040 | -
Phenylethylalcohol:NAD+ oxidoreductase | NAD + 2-phenylethanol ⇌ H+ + NADH + alpha-Tolualdehyde | cytosol | 1.1.1.1 | gnl_DSMZ_unitig_0_quiver_consensus_1353390_1354496 | -
4-Hydroxyphenylethanol:NAD+ oxidoreductase | NAD + Tyrosol ⇌ H+ + NADH + 4-Hydroxyphenylacetaldehyde | cytosol | 1.1.1.1 | gnl_DSMZ_unitig_0_quiver_consensus_1353390_1354496 | -
p-Methylbenzaldehyde:NADP+ oxidoreductase | H2O + NADP + p-Tolualdehyde ⇌ 2 H+ + NADPH + Toluate | cytosol | 1.2.1.28 | gnl_DSMZ_unitig_0_quiver_consensus_1266793_1265372 or gnl_DSMZ_unitig_0_quiver_consensus_1271596_1270181 or gnl_DSMZ_unitig_0_quiver_consensus_2336076_2337554 or gnl_DSMZ_unitig_0_quiver_consensus_240730_242166 or gnl_DSMZ_unitig_0_quiver_consensus_2675802_2677316 or gnl_DSMZ_unitig_0_quiver_consensus_3129301_3130752 or gnl_DSMZ_unitig_0_quiver_consensus_3474543_3475964 or gnl_DSMZ_unitig_0_quiver_consensus_3929091_3930542 or gnl_DSMZ_unitig_0_quiver_consensus_398718_397255 or gnl_DSMZ_unitig_0_quiver_consensus_4062040_4060589 or gnl_DSMZ_unitig_0_quiver_consensus_4098368_4096917 or gnl_DSMZ_unitig_0_quiver_consensus_4192422_4190947 or gnl_DSMZ_unitig_0_quiver_consensus_5575875_5574460 or gnl_DSMZ_unitig_0_quiver_consensus_5932829_5931387 or gnl_DSMZ_unitig_0_quiver_consensus_6231957_6233459 or gnl_DSMZ_unitig_0_quiver_consensus_6529508_6530965 or gnl_DSMZ_unitig_0_quiver_consensus_6630116_6631471 or gnl_DSMZ_unitig_0_quiver_consensus_6859512_6858040 | -
rxn03934 | H2O + NADP + o-Tolualdehyde ⇌ 2 H+ + NADPH + o-Toluate | cytosol | 1.2.1.28 | gnl_DSMZ_unitig_0_quiver_consensus_1266793_1265372 or gnl_DSMZ_unitig_0_quiver_consensus_1271596_1270181 or gnl_DSMZ_unitig_0_quiver_consensus_2336076_2337554 or gnl_DSMZ_unitig_0_quiver_consensus_240730_242166 or gnl_DSMZ_unitig_0_quiver_consensus_2675802_2677316 or gnl_DSMZ_unitig_0_quiver_consensus_3129301_3130752 or gnl_DSMZ_unitig_0_quiver_consensus_3474543_3475964 or gnl_DSMZ_unitig_0_quiver_consensus_3929091_3930542 or gnl_DSMZ_unitig_0_quiver_consensus_398718_397255 or gnl_DSMZ_unitig_0_quiver_consensus_4062040_4060589 or gnl_DSMZ_unitig_0_quiver_consensus_4098368_4096917 or gnl_DSMZ_unitig_0_quiver_consensus_4192422_4190947 or gnl_DSMZ_unitig_0_quiver_consensus_5575875_5574460 or gnl_DSMZ_unitig_0_quiver_consensus_5932829_5931387 or gnl_DSMZ_unitig_0_quiver_consensus_6231957_6233459 or gnl_DSMZ_unitig_0_quiver_consensus_6529508_6530965 or gnl_DSMZ_unitig_0_quiver_consensus_6630116_6631471 or gnl_DSMZ_unitig_0_quiver_consensus_6859512_6858040 | -
rxn03935 | H2O + NADP + m-Tolualdehyde ⇌ 2 H+ + NADPH + m-toluate | cytosol | 1.2.1.28 | gnl_DSMZ_unitig_0_quiver_consensus_1266793_1265372 or gnl_DSMZ_unitig_0_quiver_consensus_1271596_1270181 or gnl_DSMZ_unitig_0_quiver_consensus_2336076_2337554 or gnl_DSMZ_unitig_0_quiver_consensus_240730_242166 or gnl_DSMZ_unitig_0_quiver_consensus_2675802_2677316 or gnl_DSMZ_unitig_0_quiver_consensus_3129301_3130752 or gnl_DSMZ_unitig_0_quiver_consensus_3474543_3475964 or gnl_DSMZ_unitig_0_quiver_consensus_3929091_3930542 or gnl_DSMZ_unitig_0_quiver_consensus_398718_397255 or gnl_DSMZ_unitig_0_quiver_consensus_4062040_4060589 or gnl_DSMZ_unitig_0_quiver_consensus_4098368_4096917 or gnl_DSMZ_unitig_0_quiver_consensus_4192422_4190947 or gnl_DSMZ_unitig_0_quiver_consensus_5575875_5574460 or gnl_DSMZ_unitig_0_quiver_consensus_5932829_5931387 or gnl_DSMZ_unitig_0_quiver_consensus_6231957_6233459 or gnl_DSMZ_unitig_0_quiver_consensus_6529508_6530965 or gnl_DSMZ_unitig_0_quiver_consensus_6630116_6631471 or gnl_DSMZ_unitig_0_quiver_consensus_6859512_6858040 | -
3-hydroxybenzaldehyde:NAD+ oxidoreductase | H2O + NAD + 3-Hydroxybenzaldehyde ⇌ 2 H+ + NADH + 3-Hydroxybenzoate | cytosol | 1.2.1.28 | gnl_DSMZ_unitig_0_quiver_consensus_1266793_1265372 or gnl_DSMZ_unitig_0_quiver_consensus_1271596_1270181 or gnl_DSMZ_unitig_0_quiver_consensus_2336076_2337554 or gnl_DSMZ_unitig_0_quiver_consensus_240730_242166 or gnl_DSMZ_unitig_0_quiver_consensus_2675802_2677316 or gnl_DSMZ_unitig_0_quiver_consensus_3129301_3130752 or gnl_DSMZ_unitig_0_quiver_consensus_3474543_3475964 or gnl_DSMZ_unitig_0_quiver_consensus_3929091_3930542 or gnl_DSMZ_unitig_0_quiver_consensus_398718_397255 or gnl_DSMZ_unitig_0_quiver_consensus_4062040_4060589 or gnl_DSMZ_unitig_0_quiver_consensus_4098368_4096917 or gnl_DSMZ_unitig_0_quiver_consensus_4192422_4190947 or gnl_DSMZ_unitig_0_quiver_consensus_5575875_5574460 or gnl_DSMZ_unitig_0_quiver_consensus_5932829_5931387 or gnl_DSMZ_unitig_0_quiver_consensus_6231957_6233459 or gnl_DSMZ_unitig_0_quiver_consensus_6529508_6530965 or gnl_DSMZ_unitig_0_quiver_consensus_6859512_6858040 | -

Subsystem: salicin biosynthesis